Transport, extracellular in an organism or community that the file does not name
Subsystem of AspWSBS2006 (maureencarey/paradigm), a genome-scale metabolic model of an organism or community that the file does not name. It holds 41 reactions and 7 genes.
The model file names no subsystems; reactions are grouped by the subsystem or pathway that their identifiers have in BiGG, VMH, KEGG or MetaCyc, so a group may be only a fragment of its pathway.

1. Ergosterol reversible transport (ERGSTt)
   Ergosterol [extracellular space] => Ergosterol [cytosol]
   Genes: A8A55_2080-t41_1-p1

2. H2O transport via diffusion (H2Ot)
   H2O [extracellular space] => H2O [cytosol]
   Genes: A8A55_1617-t41_1-p1 (can also be spontaneous)

3. Zymosterol reversible transport (ZYMSTt)
   Zymosterol [extracellular space] => Zymosterol [cytosol]
   Genes: A8A55_2080-t41_1-p1

4. CAATPS
   ATP [cytosol] + 2 Calcium [cytosol] + H2O [cytosol] => ADP [cytosol] + 2 Calcium [extracellular space] + H+ [extracellular space] + Phosphate [cytosol]
   Genes: A8A55_0447-t41_1-p1

5. Aminophospholipid translocase (pe1801829Z12Z), extracellular (PE1801829Z12Zt)
   ATP [cytosol] + H2O [cytosol] + Phosphatidylethanolamine (18:0/18:2(9Z,12Z)) [cytosol] => ADP [cytosol] + H+ [cytosol] + Phosphatidylethanolamine (18:0/18:2(9Z,12Z)) [extracellular space] + Phosphate [cytosol]
   Genes: A8A55_0452-t41_1-p1 or A8A55_2068-t41_1-p1

6. Aminophospholipid translocase (pe18111Z1829Z12Z), extracellular (PE18111Z1829Z12Zt)
   ATP [cytosol] + H2O [cytosol] + Phosphatidylethanolamine (18:1(11Z)/18:2(9Z,12Z)) [cytosol] => ADP [cytosol] + H+ [cytosol] + Phosphatidylethanolamine (18:1(11Z)/18:2(9Z,12Z)) [extracellular space] + Phosphate [cytosol]
   Genes: A8A55_0452-t41_1-p1 or A8A55_2068-t41_1-p1

7. Aminophospholipid translocase (pe18111Z1835Z9Z12Z), extracellular (PE18111Z1835Z9Z12Zt)
   ATP [cytosol] + H2O [cytosol] + Phosphatidylethanolamine (18:1(11Z)/18:3(5Z,9Z,12Z)) [cytosol] => ADP [cytosol] + H+ [cytosol] + Phosphatidylethanolamine (18:1(11Z)/18:3(5Z,9Z,12Z)) [extracellular space] + Phosphate [cytosol]
   Genes: A8A55_0452-t41_1-p1 or A8A55_2068-t41_1-p1

8. Aminophospholipid translocase (pe1819Z1819Z), extracellular (PE1819Z1819Zt)
   ATP [cytosol] + H2O [cytosol] + Phosphatidylethanolamine (18:1(9Z)/18:1(9Z)) [cytosol] => ADP [cytosol] + H+ [cytosol] + Phosphatidylethanolamine (18:1(9Z)/18:1(9Z)) [extracellular space] + Phosphate [cytosol]
   Genes: A8A55_0452-t41_1-p1 or A8A55_2068-t41_1-p1

9. Aminophospholipid translocase (pe1819Z1845Z9Z12Z15Z), extracellular (PE1819Z1845Z9Z12Z15Zt)
   ATP [cytosol] + H2O [cytosol] + Phosphatidylethanolamine (18:1(9Z)/18:4(5Z,9Z,12Z,15Z)) [cytosol] => ADP [cytosol] + H+ [cytosol] + Phosphatidylethanolamine (18:1(9Z)/18:4(5Z,9Z,12Z,15Z)) [extracellular space] + Phosphate [cytosol]
   Genes: A8A55_0452-t41_1-p1 or A8A55_2068-t41_1-p1

10. Aminophospholipid translocase (pgp18111Z160), extracellular (PGP18111Z160t)
   ATP [cytosol] + H2O [cytosol] + Phosphatidylglycerophosphate (1-(11Z)-octadecenoyl,2-hexadecanoyl, 18:1(11Z)/16:0) [cytosol] => ADP [cytosol] + H+ [cytosol] + Phosphatidylglycerophosphate (1-(11Z)-octadecenoyl,2-hexadecanoyl, 18:1(11Z)/16:0) [extracellular space] + Phosphate [cytosol]
   Genes: A8A55_0452-t41_1-p1 or A8A55_2068-t41_1-p1

11. Fecosterol reversible transport (FECOSTt)
   Fecosterol [extracellular space] => Fecosterol [cytosol]
   Genes: A8A55_2080-t41_1-p1

12. Aminophospholipid translocase (pail1819Z160), extracellular (PAIL1819Z160t)
   ATP [cytosol] + H2O [cytosol] + 1-Phosphatidyl-D-myo-inositol (1-(9Z)-octadecenoyl,2-hexadecanoyl, 18:1(9Z)/16:0) [cytosol] => ADP [cytosol] + H+ [cytosol] + 1-Phosphatidyl-D-myo-inositol (1-(9Z)-octadecenoyl,2-hexadecanoyl, 18:1(9Z)/16:0) [extracellular space] + Phosphate [cytosol]
   Genes: A8A55_0452-t41_1-p1 or A8A55_2068-t41_1-p1

13. Aminophospholipid translocase (pe1801819Z), extracellular (PE1801819Zt)
   ATP [cytosol] + H2O [cytosol] + Phosphatidylethanolamine (18:0/18:1(9Z)) [cytosol] => ADP [cytosol] + H+ [cytosol] + Phosphatidylethanolamine (18:0/18:1(9Z)) [extracellular space] + Phosphate [cytosol]
   Genes: A8A55_0452-t41_1-p1 or A8A55_2068-t41_1-p1

14. Aminophospholipid translocase (pe1819Z1829Z12Z), extracellular (PE1819Z1829Z12Zt)
   ATP [cytosol] + H2O [cytosol] + Phosphatidylethanolamine (18:1(9Z)/18:2(9Z,12Z)) [cytosol] => ADP [cytosol] + H+ [cytosol] + Phosphatidylethanolamine (18:1(9Z)/18:2(9Z,12Z)) [extracellular space] + Phosphate [cytosol]
   Genes: A8A55_0452-t41_1-p1 or A8A55_2068-t41_1-p1

15. Aminophospholipid translocase (pg18111Z160), extracellular (PG18111Z160t)
   ATP [cytosol] + H2O [cytosol] + Phosphatidylglycerol (1-(11Z)-octadecenoyl,2-hexadecanoyl, 18:1(11Z)/16:0) [cytosol] => ADP [cytosol] + H+ [cytosol] + Phosphatidylglycerol (1-(11Z)-octadecenoyl,2-hexadecanoyl, 18:1(11Z)/16:0) [extracellular space] + Phosphate [cytosol]
   Genes: A8A55_0452-t41_1-p1 or A8A55_2068-t41_1-p1

16. Aminophospholipid translocase (pg1819Z160), extracellular (PG1819Z160t)
   ATP [cytosol] + H2O [cytosol] + Phosphatidylglycerol (1-(9Z)-octadecenoyl,2-hexadecanoyl, 18:1(9Z)/16:0) [cytosol] => ADP [cytosol] + H+ [cytosol] + Phosphatidylglycerol (1-(9Z)-octadecenoyl,2-hexadecanoyl, 18:1(9Z)/16:0) [extracellular space] + Phosphate [cytosol]
   Genes: A8A55_0452-t41_1-p1 or A8A55_2068-t41_1-p1

17. Aminophospholipid translocase (pgp1819Z160), extracellular (PGP1819Z160t)
   ATP [cytosol] + H2O [cytosol] + Phosphatidylglycerophosphate (1-(9Z)-octadecenoyl,2-hexadecanoyl, 18:1(9Z)/16:0) [cytosol] => ADP [cytosol] + H+ [cytosol] + Phosphatidylglycerophosphate (1-(9Z)-octadecenoyl,2-hexadecanoyl, 18:1(9Z)/16:0) [extracellular space] + Phosphate [cytosol]
   Genes: A8A55_0452-t41_1-p1 or A8A55_2068-t41_1-p1

18. Episterol reversible transport (EPISTt)
   Episterol [extracellular space] => Episterol [cytosol]
   Genes: A8A55_2080-t41_1-p1

19. Uridine transport in via proton symport (URIt2)
   H+ [extracellular space] + Uridine [extracellular space] => H+ [cytosol] + Uridine [cytosol]
   Genes: A8A55_0618-t41_1-p1

20. Aminophospholipid translocase (pe1801835Z9Z12Z), extracellular (PE1801835Z9Z12Zt)
   ATP [cytosol] + H2O [cytosol] + Phosphatidylethanolamine (18:0/18:3(5Z,9Z,12Z)) [cytosol] => ADP [cytosol] + H+ [cytosol] + Phosphatidylethanolamine (18:0/18:3(5Z,9Z,12Z)) [extracellular space] + Phosphate [cytosol]
   Genes: A8A55_0452-t41_1-p1 or A8A55_2068-t41_1-p1

21. Aminophospholipid translocase (pe1801845Z9Z12Z15Z), extracellular (PE1801845Z9Z12Z15Zt)
   ATP [cytosol] + H2O [cytosol] + Phosphatidylethanolamine (18:0/18:4(5Z,9Z,12Z,15Z)) [cytosol] => ADP [cytosol] + H+ [cytosol] + Phosphatidylethanolamine (18:0/18:4(5Z,9Z,12Z,15Z)) [extracellular space] + Phosphate [cytosol]
   Genes: A8A55_0452-t41_1-p1 or A8A55_2068-t41_1-p1

22. Aminophospholipid translocase (pe18111Z1819Z), extracellular (PE18111Z1819Zt)
   ATP [cytosol] + H2O [cytosol] + Phosphatidylethanolamine (18:1(11Z)/18:1(9Z)) [cytosol] => ADP [cytosol] + H+ [cytosol] + Phosphatidylethanolamine (18:1(11Z)/18:1(9Z)) [extracellular space] + Phosphate [cytosol]
   Genes: A8A55_0452-t41_1-p1 or A8A55_2068-t41_1-p1

23. Aminophospholipid translocase (pe18111Z1845Z9Z12Z15Z), extracellular (PE18111Z1845Z9Z12Z15Zt)
   ATP [cytosol] + H2O [cytosol] + Phosphatidylethanolamine (18:1(11Z)/18:4(5Z,9Z,12Z,15Z)) [cytosol] => ADP [cytosol] + H+ [cytosol] + Phosphatidylethanolamine (18:1(11Z)/18:4(5Z,9Z,12Z,15Z)) [extracellular space] + Phosphate [cytosol]
   Genes: A8A55_0452-t41_1-p1 or A8A55_2068-t41_1-p1

24. Aminophospholipid translocase (pe1829Z12Z1835Z9Z12Z), extracellular (PE1829Z12Z1835Z9Z12Zt)
   ATP [cytosol] + H2O [cytosol] + Phosphatidylethanolamine (18:2(9Z,12Z)/18:3(5Z,9Z,12Z)) [cytosol] => ADP [cytosol] + H+ [cytosol] + Phosphatidylethanolamine (18:2(9Z,12Z)/18:3(5Z,9Z,12Z)) [extracellular space] + Phosphate [cytosol]
   Genes: A8A55_0452-t41_1-p1 or A8A55_2068-t41_1-p1

25. ATPase  cytosolic (ATPS), EC 3.6.4.11, 3.6.3.27, 3.6.4.2, 3.6.3.15, 3.6.4.4, 3.6.3.12, 3.6.3.20, 3.6.4.9, 3.6.3.25, 3.6.3.28, 3.6.3.22, 3.6.3.5, 3.6.3.37, 3.6.3.50, 3.6.3.51, 3.6.3.6, 3.6.3.7, 3.6.4.12, 3.6.3.46, 3.6.4.3, 3.6.4.6, 3.6.3.1, 3.6.3.9, 3.6.3.19, 3.6.3.39, 3.6.3.54, 3.6.4.10, 3.6.1.3, 3.6.4.8, 3.6.3.38, 3.6.3.26, 3.6.3.3, 3.6.3.2, 3.6.3.23, 3.6.3.21, 3.6.3.29, 3.6.3.42, 3.6.3.17, 3.6.3.40, 3.6.3.32, 3.6.3.43, 3.6.3.47, 3.6.3.30, 3.6.3.31, 3.6.3.44, 3.6.3.4, 3.6.1.8, 3.6.3.48, 3.6.3.53, 3.6.4.1, 3.6.3.8, 3.6.4.5, 3.6.3.18, 3.6.3.24, 3.6.1.5, 3.6.3.36, 3.6.3.14, 3.6.3.34, 3.6.3.41, 3.6.3.35, 3.6.4.7, 3.6.3.33, 3.6.3.52, 3.6.4.13, 3.6.3.10, 3.6.3.11, 3.6.3.16, 3.6.1.15, 3.6.3.49
   ATP [cytosol] + H2O [cytosol] => ADP [cytosol] + H+ [extracellular space] + Phosphate [cytosol]
   Genes: A8A55_0032-t41_1-p1

26. Lanosterol reversible transport (LANOSTt)
   Lanosterol [extracellular space] => Lanosterol [cytosol]
   Genes: A8A55_2080-t41_1-p1

27. Aminophospholipid translocase (pail18111Z160), extracellular (PAIL18111Z160t)
   ATP [cytosol] + H2O [cytosol] + 1-Phosphatidyl-D-myo-inositol (1-(11Z)-octadecenoyl,2-hexadecanoyl, 18:1(11Z)/16:0) [cytosol] => ADP [cytosol] + H+ [cytosol] + 1-Phosphatidyl-D-myo-inositol (1-(11Z)-octadecenoyl,2-hexadecanoyl, 18:1(11Z)/16:0) [extracellular space] + Phosphate [cytosol]
   Genes: A8A55_0452-t41_1-p1 or A8A55_2068-t41_1-p1

28. Aminophospholipid translocase (pe1819Z1835Z9Z12Z), extracellular (PE1819Z1835Z9Z12Zt)
   ATP [cytosol] + H2O [cytosol] + Phosphatidylethanolamine (18:1(9Z)/18:3(5Z,9Z,12Z)) [cytosol] => ADP [cytosol] + H+ [cytosol] + Phosphatidylethanolamine (18:1(9Z)/18:3(5Z,9Z,12Z)) [extracellular space] + Phosphate [cytosol]
   Genes: A8A55_0452-t41_1-p1 or A8A55_2068-t41_1-p1

29. L-asparate transport via proton symport (3 H) (ASPt2_3)
   L-Aspartate [extracellular space] + 3 H+ [extracellular space] => L-Aspartate [cytosol] + 3 H+ [cytosol]

30. Ferrous iron uptake (GTP-dependent), plasma membrane (FE2GTPabc)
   Fe2+ [extracellular space] + GTP [cytosol] + H2O [cytosol] => Fe2+ [cytosol] + GDP [cytosol] + H+ [cytosol] + Phosphate [cytosol]

31. Uptake of uptake of Hexadecanoate by the enterocytes by the enterocytes (TTDCAFATPc)
   ATP [cytosol] + CoA [cytosol] + Tetradecanoate (n-C14:0) [extracellular space] => AMP [cytosol] + Diphosphate [cytosol] + Tetradecanoyl-CoA (n-C14:0CoA) [cytosol]

32. Ca ATPase (CAATPS_1)
   ATP [cytosol] + Calcium [cytosol] + H2O [cytosol] => ADP [cytosol] + Calcium [extracellular space] + H+ [extracellular space] + Phosphate [cytosol]

33. Maltopentaose transport via ABC system (MALTPTabc)
   ATP [cytosol] + H2O [cytosol] + Maltopentaose [extracellular space] => ADP [cytosol] + H+ [cytosol] + Maltopentaose [cytosol] + Phosphate [cytosol]

34. D-glucose transport in via proton symport (GLCt2_2)
   D-Glucose [extracellular space] + 2 H+ [extracellular space] => D-Glucose [cytosol] + 2 H+ [cytosol]

35. Thiamine exit from the neterocytes (THMATPe)
   ATP [cytosol] + H2O [cytosol] + Thiamin [cytosol] => ADP [cytosol] + H+ [cytosol] + Phosphate [cytosol] + Thiamin [extracellular space]

36. Uptake of Hexadecanoate by the enterocytes (PALFATPtc), EC 6.2.1.3
   ATP [cytosol] + CoA [cytosol] + Hexadecanoate (n-C16:0) [extracellular space] => AMP [cytosol] + Palmitoyl-CoA (n-C16:0CoA) [cytosol] + Diphosphate [cytosol]

37. Maltotetraose transport via ABC system (MALTTTRabc), EC 3.6.3
   ATP [cytosol] + H2O [cytosol] + Maltotetraose [extracellular space] => ADP [cytosol] + H+ [cytosol] + Maltotetraose [cytosol] + Phosphate [cytosol]

38. D fructose transport in via proton symport (FRUt2)
   D-Fructose [extracellular space] + H+ [extracellular space] => D-Fructose [cytosol] + H+ [cytosol]

39. Aspartate transport via proton symport (2 H) (ASPt2_2)
   L-Aspartate [extracellular space] + 2 H+ [extracellular space] => L-Aspartate [cytosol] + 2 H+ [cytosol]

40. D-glucose transport in via proton symport (GLCt2)
   D-Glucose [extracellular space] + H+ [extracellular space] => D-Glucose [cytosol] + H+ [cytosol]

41. Active transport (r1162)
   ATP [cytosol] + H2O [cytosol] + Sulfate [cytosol] => ADP [cytosol] + H+ [cytosol] + Phosphate [cytosol] + Sulfate [extracellular space]

Genes: A8A55_2080-t41_1-p1, A8A55_1617-t41_1-p1, A8A55_0447-t41_1-p1, A8A55_0452-t41_1-p1, A8A55_2068-t41_1-p1, A8A55_0618-t41_1-p1, A8A55_0032-t41_1-p1